AGORA2 Helicobacter pylori Hp P 8: Xenobiotics metabolism
Organism: Helicobacter pylori Hp P 8
22 reactions and 11 genes.
Reactions are grouped by the subsystem they have in other AGORA2 strains.

- Aldophosphamide + H+ + NADH <=> Alcophosphamide + NAD+ in the cytoplasm. alcophosphamide:NAD+ oxidoreductase, encoded by AYS68_RS02745 or AYS68_RS07045.
- H2O + NAD+ + o-Formylbenzoic acid <=> 2 H+ + NADH + Phthalate in the cytoplasm. 2-carboxybenzaldehyde dehydrogenase, encoded by WP_000860905.1 or AYS68_RS06075.
- H+ + 2,3,5-Trichloro-cis,cis-muconate <=> Hydrochloric Acid + 2,5-Dichloro-carboxymethylenebut-2-en-4-olide in the cytoplasm. 2-chloro-2,5-dihydro-5-oxofuran-2-acetate lyase, encoded by WP_001898029.1.
- 3-Chloro-cis,cis-muconate + H+ <=> Hydrochloric Acid + 4-Carboxymethylenebut-2-en-4-olide in the cytoplasm. 3-Chloro-cis,cis-muconate cycloisomerisation, encoded by WP_001898029.1.
- Hydrochloric Acid + trans-2-Chlorodienelactone <=> 2,5-Dichloro-cis,cis-muconate + H+ in the cytoplasm. 2,5-Dichloro-cis,cis-muconate synthase, encoded by WP_001898029.1.
- cis-3-Chloro-2-propene-1-ol + NAD+ <=> cis-3-Chloroallyl aldehyde + H+ + NADH in the cytoplasm. cis-3-Chloro-2-propene-1-ol:NAD+ oxidoreductase, encoded by AYS68_RS02745 or AYS68_RS07045.
- 5-Deoxy-5-fluorocytidine + H2O + H+ <=> 5-Deoxy-5-fluorouridine + Ammonium in the cytoplasm. 5-deoxy-5-fluorocytidine aminohydrolase, encoded by AYS68_RS03465.
- formaldehyde + Mycothiol + NAD+ <=> H+ + NADH + S-Formylmycothiol in the cytoplasm. formaldehyde:NAD+ oxidoreductase (mycothiol-formylating), encoded by WP_000860905.1 or AYS68_RS06075.
- 2-Fluoro-cis,cis-muconate + H+ <=> 5-Fluoromuconolactone in the cytoplasm. 5-fluoromuconolactone lyase (decyclizing), encoded by WP_001898029.1.
- ATP + Guanidinoethyl methyl phosphate <=> ADP + H+ + N-Phosphoguanidinoethyl methyl phosphate in the cytoplasm. ATP:guanidinoethyyl-methyl-phosphate phosphotransferase, encoded by AYS68_RS02535.
- Chloral Hydrate + H+ + NADH => Trichloroethanol + H2O + NAD+ in the cytoplasm. Trichloroethanol:NAD+ Oxidoreductase (EC 1.1.1.1), encoded by AYS68_RS07045 or AYS68_RS02745.
- 2-Hydroxy-4-hydroxymethyl-benzaldehyde + H2O + NAD+ <=> 4-Hydroxymethylsalicylate + 2 H+ + NADH in the cytoplasm. 4-Hydroxymethylsalicylaldehyde: NAD+ Oxidoreductase, encoded by AYS68_RS06075 or WP_000860905.1.
- 1-Hydroxy-2-naphthaldehyde + H2O + NAD+ <=> 1-Hydroxy-2-naphthoate + 2 H+ + NADH in the cytoplasm. 1-Hydroxy-2-naphthaldehyde: NAD+ Oxidoreductase, encoded by AYS68_RS06075 or WP_000860905.1.
- 4-Hydroxy-5-phenyltetrahydro-1,3-oxazin-2-one + NAD+ <=> 5-Phenyl-1,3-oxazinane-2,4-dione + H+ + NADH in the cytoplasm. 4-hydroxy-5-phenyltetrahydro-1,3-oxazin-2-one:NAD+ oxidoreductase, encoded by AYS68_RS07045 or AYS68_RS02745.
- ATP + Deoxy-5-methylcytidylate <=> 5-Methyldeoxycytidine diphosphate + ADP in the cytoplasm. ATP:5-methyldeoxycytidine-5-phosphate phosphotransferase, encoded by WP_001148063.1.
- H2O + 2-Hydroxy-3-methylbenzaldehyde + NAD+ <=> 3-Methylsalicylate + 2 H+ + NADH in the cytoplasm. 3-Methylsalicylaldehyde: NAD+ Oxidoreductase, encoded by AYS68_RS06075 or WP_000860905.1.
- 1-Naphthaldehyde + H2O + NAD+ <=> alpha-Naphthoic acid + 2 H+ + NADH in the cytoplasm. 1-Naphthaldehyde: NAD+ Oxidoreductase, encoded by AYS68_RS06075 or WP_000860905.1.
- 2-Naphthaldehyde + H2O + NAD+ <=> beta-Naphthoic acid + 2 H+ + NADH in the cytoplasm. 2-Naphthaldehyde: NAD+ Oxidoreductase, encoded by WP_000860905.1 or AYS68_RS06075.
- 2-Phenyl-1,3-propanediol monocarbamate + NAD+ <=> 3-Carbamoyl-2-phenylpropionaldehyde + H+ + NADH in the cytoplasm. 2-phenyl-1,3-propanediol monocarbamate:NAD+ oxidoreductase, encoded by AYS68_RS02745 or AYS68_RS07045.
- NAD+ + trans-3-Chloro-2-propene-1-ol <=> H+ + NADH + trans-3-Chloroallyl aldehyde in the cytoplasm. trans-3-Chloro-2-propene-1-ol:NAD+ oxidoreductase, encoded by AYS68_RS02745 or AYS68_RS07045.
- 6-Thioinosine 5-monophosphate + H2O + NAD+ <=> 6-Thioxanthine 5-monophosphate + H+ + NADH in the cytoplasm. 6-thioinosine 5-monophosphate:NAD+ oxidoreductase, encoded by WP_001221694.1.
- ATP + Viomycin <=> ADP + H+ + O-Phosphoviomycin in the cytoplasm. ATP:viomycin O-phosphotransferase, encoded by AYS68_RS04080 or WP_001279232.1.

Genes: AYS68_RS02745, AYS68_RS07045, WP_000860905.1, AYS68_RS06075, WP_001898029.1, AYS68_RS03465, AYS68_RS02535, WP_001148063.1, WP_001221694.1, AYS68_RS04080, WP_001279232.1